SRR9220395.asm1 (Gibbons-Lab/2021_microbiome_course_data): Nicotinate and nicotinamide metabolism
Organism: an organism or community that the file does not name
3 reactions and 3 genes.
The model file names no subsystems; reactions are grouped by the subsystem or pathway that their identifiers have in BiGG, VMH, KEGG or MetaCyc, so a group may be only a fragment of its pathway.

1. L-aspartate oxidase (ASPO2), EC 1.4.1.21
   L-Aspartate + Nicotinamide adenine dinucleotide -> 2 H+ + Iminoaspartate + Nicotinamide adenine dinucleotide - reduced  (cytosol)
   Genes: k141_199_38 or k141_199_39

2. L-aspartate oxidase (ASPO2y), EC 1.4.1.21
   L-Aspartate + Nicotinamide adenine dinucleotide phosphate -> 2 H+ + Iminoaspartate + Nicotinamide adenine dinucleotide phosphate - reduced  (cytosol)
   Genes: k141_199_38

3. NAPRTase (rev) (NAPRT), EC 2.4.2.11
   H+ + Nicotinate + 5-Phospho-alpha-D-ribose 1-diphosphate <-> Nicotinate D-ribonucleotide + Diphosphate  (cytosol)
   Genes: k141_30_9